Bacillus_megaterium_DSM319_SEED_model (yw595/SEED): Propanoate metabolism
Organism: Priestia megaterium
8 reactions and 8 genes.
The model file names no subsystems; reactions are grouped by the subsystem or pathway that their identifiers have in BiGG, VMH, KEGG or MetaCyc, so a group may be only a fragment of its pathway.

1. (2S,3R)-3-Hydroxybutane-1,2,3-tricarboxylate hydro-lyase (rxn03061), EC 4.2.1.99
   Methylisocitrate <=> H2O + cis-2-Methylaconitate  (cytosol)
   Genes: peg.2508

2. Propanoate:CoA ligase (AMP-forming) (rxn00986), EC 6.2.1.1
   PPi + Propionyladenylate => ATP + H+ + Propionate  (cytosol)
   Genes: peg.4797

3. Propanoate:CoA ligase (ADP-forming) (rxn00669), EC 6.2.1.13
   ATP + CoA + Propionate <=> ADP + Phosphate + Propionyl-CoA  (cytosol)
   Genes: peg.4797

4. acetyl-CoA:phosphate acetyltransferase (rxn00670), EC 2.3.1.8
   Phosphate + H+ + Propionyl-CoA <=> CoA + Propionyl phosphate  (cytosol)
   Genes: peg.5167

5. ATP:acetate phosphotransferase (rxn00985), EC 2.7.2.1
   ATP + H+ + Propionate <=> ADP + Propionyl phosphate  (cytosol)
   Genes: peg.4779

6. Acetoacetyl-CoA:acetate CoA-transferase (rxn00990), EC 2.8.3.8
   Acetate + Acetoacetyl-CoA <=> Acetyl-CoA + Acetoacetate  (cytosol)
   Genes: (peg.3589 and peg.4021) or (peg.4021 and peg.4022)

7. Glycerone-phosphate phospho-lyase (rxn00748), EC 4.2.3.3
   Glycerone-phosphate => Phosphate + H+ + 2-Oxopropanal  (cytosol)
   Genes: peg.1293

8. Propinol adenylate:CoA ligase (AMP-forming) (rxn00675), EC 6.2.1.1
   CoA + Propionyladenylate => AMP + Propionyl-CoA  (cytosol)
   Genes: peg.4797

Genes: peg.2508, peg.4797, peg.3589, peg.4021, peg.4022, peg.1293, peg.4779, peg.5167